A KEGG organism pathway
Organism: Chelativorans sp. BNC1 (Prokaryotes > Bacteria > Alphaproteobacteria > Chelativorans)
Genes are placed on KEGG's reference pathway by orthology. The organism may not use every step.

Reaction sequence 1:
1. Acetyl-[acyl-carrier protein] + Malonyl-[acyl-carrier protein] => Acetoacetyl-[acp]. Acetyl-[acyl-carrier protein] + Malonyl-[acyl-carrier protein] <=> Acetoacetyl-[acp] + CO2 + Acyl-carrier protein (R04355, EC 2.3.1.179, 2.3.1.41). Catalysed by 3-oxoacyl-[acyl-carrier-protein] synthase I: Meso_3938; 3-oxoacyl-[acyl-carrier-protein] synthase II: Meso_1318, Meso_1319, Meso_1766.
2. Acetoacetyl-[acp] <=> (3R)-3-Hydroxybutanoyl-[acyl-carrier protein]. (3R)-3-Hydroxybutanoyl-[acyl-carrier protein] + NADP+ <=> Acetoacetyl-[acp] + NADPH + H+ (R04533, EC 1.1.1.100). Catalysed by 3-oxoacyl-[acyl-carrier protein] reductase: Meso_1054, Meso_1537, Meso_1768, Meso_3774, Meso_4522.
3. (3R)-3-Hydroxybutanoyl-[acyl-carrier protein] <=> But-2-enoyl-[acyl-carrier protein]. (3R)-3-Hydroxybutanoyl-[acyl-carrier protein] <=> But-2-enoyl-[acyl-carrier protein] + H2O (R04428, EC 4.2.1.59). Catalysed by 3-hydroxyacyl-[acyl-carrier protein] dehydratase / trans-2-decenoyl-[acyl-carrier protein] isomerase: Meso_3939; 3-hydroxyacyl-[acyl-carrier-protein] dehydratase: Meso_1390.
4. But-2-enoyl-[acyl-carrier protein] <=> Butyryl-[acp]. Butyryl-[acp] + NAD+ <=> But-2-enoyl-[acyl-carrier protein] + NADH + H+ (R04429, EC 1.3.1.9). Catalysed by enoyl-[acyl-carrier protein] reductase I: Meso_0727, Meso_3937. Alternatively: Butyryl-[acp] + NADP+ <=> But-2-enoyl-[acyl-carrier protein] + NADPH + H+ (R04430, EC 1.3.1.10). Catalysed by enoyl-[acyl-carrier protein] reductase I: Meso_0727, Meso_3937.
5. Butyryl-[acp] + Malonyl-[acyl-carrier protein] => 3-Oxohexanoyl-[acp]. Butyryl-[acp] + Malonyl-[acyl-carrier protein] <=> 3-Oxohexanoyl-[acp] + CO2 + Acyl-carrier protein (R04952, EC 2.3.1.179, 2.3.1.41). Catalysed by 3-oxoacyl-[acyl-carrier-protein] synthase I: Meso_3938; 3-oxoacyl-[acyl-carrier-protein] synthase II: Meso_1318, Meso_1319, Meso_1766.
6. 3-Oxohexanoyl-[acp] <=> (3R)-3-Hydroxyhexanoyl-[acyl-carrier protein]. (3R)-3-Hydroxyhexanoyl-[acyl-carrier protein] + NADP+ <=> 3-Oxohexanoyl-[acp] + NADPH + H+ (R04953, EC 1.1.1.100). Catalysed by 3-oxoacyl-[acyl-carrier protein] reductase: Meso_1054, Meso_1537, Meso_1768, Meso_3774, Meso_4522.
7. (3R)-3-Hydroxyhexanoyl-[acyl-carrier protein] <=> trans-Hex-2-enoyl-[acp]. (3R)-3-Hydroxyhexanoyl-[acyl-carrier protein] <=> trans-Hex-2-enoyl-[acp] + H2O (R04954, EC 4.2.1.59). Catalysed by 3-hydroxyacyl-[acyl-carrier protein] dehydratase / trans-2-decenoyl-[acyl-carrier protein] isomerase: Meso_3939; 3-hydroxyacyl-[acyl-carrier-protein] dehydratase: Meso_1390.
8. trans-Hex-2-enoyl-[acp] <=> Hexanoyl-[acp]. Hexanoyl-[acp] + NAD+ <=> trans-Hex-2-enoyl-[acp] + NADH + H+ (R04955, EC 1.3.1.9). Catalysed by enoyl-[acyl-carrier protein] reductase I: Meso_0727, Meso_3937. Alternatively: Hexanoyl-[acp] + NADP+ <=> trans-Hex-2-enoyl-[acp] + NADPH + H+ (R04956, EC 1.3.1.10). Catalysed by enoyl-[acyl-carrier protein] reductase I: Meso_0727, Meso_3937.
9. Hexanoyl-[acp] + Malonyl-[acyl-carrier protein] => 3-Oxooctanoyl-[acp]. Hexanoyl-[acp] + Malonyl-[acyl-carrier protein] <=> 3-Oxooctanoyl-[acp] + CO2 + Acyl-carrier protein (R04957, EC 2.3.1.179, 2.3.1.41). Catalysed by 3-oxoacyl-[acyl-carrier-protein] synthase I: Meso_3938; 3-oxoacyl-[acyl-carrier-protein] synthase II: Meso_1318, Meso_1319, Meso_1766.
10. 3-Oxooctanoyl-[acp] <=> (3R)-3-Hydroxyoctanoyl-[acyl-carrier protein]. (3R)-3-Hydroxyoctanoyl-[acyl-carrier protein] + NADP+ <=> 3-Oxooctanoyl-[acp] + NADPH + H+ (R04536, EC 1.1.1.100). Catalysed by 3-oxoacyl-[acyl-carrier protein] reductase: Meso_1054, Meso_1537, Meso_1768, Meso_3774, Meso_4522.
11. (3R)-3-Hydroxyoctanoyl-[acyl-carrier protein] <=> trans-Oct-2-enoyl-[acp]. (3R)-3-Hydroxyoctanoyl-[acyl-carrier protein] <=> trans-Oct-2-enoyl-[acp] + H2O (R04537, EC 4.2.1.59). Catalysed by 3-hydroxyacyl-[acyl-carrier protein] dehydratase / trans-2-decenoyl-[acyl-carrier protein] isomerase: Meso_3939; 3-hydroxyacyl-[acyl-carrier-protein] dehydratase: Meso_1390.
12. trans-Oct-2-enoyl-[acp] <=> Octanoyl-[acp]. Octanoyl-[acp] + NAD+ <=> trans-Oct-2-enoyl-[acp] + NADH + H+ (R04958, EC 1.3.1.9). Catalysed by enoyl-[acyl-carrier protein] reductase I: Meso_0727, Meso_3937. Alternatively: Octanoyl-[acp] + NADP+ <=> trans-Oct-2-enoyl-[acp] + NADPH + H+ (R04959, EC 1.3.1.10). Catalysed by enoyl-[acyl-carrier protein] reductase I: Meso_0727, Meso_3937.
13. Octanoyl-[acp] + Malonyl-[acyl-carrier protein] => 3-Oxodecanoyl-[acp]. Octanoyl-[acp] + Malonyl-[acyl-carrier protein] <=> 3-Oxodecanoyl-[acp] + CO2 + Acyl-carrier protein (R04960, EC 2.3.1.179, 2.3.1.41). Catalysed by 3-oxoacyl-[acyl-carrier-protein] synthase I: Meso_3938; 3-oxoacyl-[acyl-carrier-protein] synthase II: Meso_1318, Meso_1319, Meso_1766.
14. 3-Oxodecanoyl-[acp] <=> (3R)-3-Hydroxydecanoyl-[acyl-carrier protein]. (3R)-3-Hydroxydecanoyl-[acyl-carrier protein] + NADP+ <=> 3-Oxodecanoyl-[acp] + NADPH (R04534, EC 1.1.1.100). Catalysed by 3-oxoacyl-[acyl-carrier protein] reductase: Meso_1054, Meso_1537, Meso_1768, Meso_3774, Meso_4522.
15. (3R)-3-Hydroxydecanoyl-[acyl-carrier protein] <=> trans-Dec-2-enoyl-[acp]. (3R)-3-Hydroxydecanoyl-[acyl-carrier protein] <=> trans-Dec-2-enoyl-[acp] + H2O (R04535, EC 4.2.1.59). Catalysed by 3-hydroxyacyl-[acyl-carrier protein] dehydratase / trans-2-decenoyl-[acyl-carrier protein] isomerase: Meso_3939; 3-hydroxyacyl-[acyl-carrier-protein] dehydratase: Meso_1390.
16. trans-Dec-2-enoyl-[acp] <=> Decanoyl-[acp]. Decanoyl-[acp] + NAD+ <=> trans-Dec-2-enoyl-[acp] + NADH + H+ (R04961, EC 1.3.1.9). Catalysed by enoyl-[acyl-carrier protein] reductase I: Meso_0727, Meso_3937. Alternatively: Decanoyl-[acp] + NADP+ <=> trans-Dec-2-enoyl-[acp] + NADPH + H+ (R04962, EC 1.3.1.10). Catalysed by enoyl-[acyl-carrier protein] reductase I: Meso_0727, Meso_3937.
17. Decanoyl-[acp] + Malonyl-[acyl-carrier protein] => 3-Oxododecanoyl-[acp]. Decanoyl-[acp] + Malonyl-[acyl-carrier protein] <=> 3-Oxododecanoyl-[acp] + CO2 + Acyl-carrier protein (R04963, EC 2.3.1.179, 2.3.1.41). Catalysed by 3-oxoacyl-[acyl-carrier-protein] synthase I: Meso_3938; 3-oxoacyl-[acyl-carrier-protein] synthase II: Meso_1318, Meso_1319, Meso_1766.
18. 3-Oxododecanoyl-[acp] <=> (3R)-3-Hydroxydodecanoyl-[acyl-carrier protein]. (3R)-3-Hydroxydodecanoyl-[acyl-carrier protein] + NADP+ <=> 3-Oxododecanoyl-[acp] + NADPH + H+ (R04964, EC 1.1.1.100). Catalysed by 3-oxoacyl-[acyl-carrier protein] reductase: Meso_1054, Meso_1537, Meso_1768, Meso_3774, Meso_4522.
19. (3R)-3-Hydroxydodecanoyl-[acyl-carrier protein] <=> trans-Dodec-2-enoyl-[acp]. (3R)-3-Hydroxydodecanoyl-[acyl-carrier protein] <=> trans-Dodec-2-enoyl-[acp] + H2O (R04965, EC 4.2.1.59). Catalysed by 3-hydroxyacyl-[acyl-carrier protein] dehydratase / trans-2-decenoyl-[acyl-carrier protein] isomerase: Meso_3939; 3-hydroxyacyl-[acyl-carrier-protein] dehydratase: Meso_1390.
20. trans-Dodec-2-enoyl-[acp] <=> Dodecanoyl-[acyl-carrier protein]. Dodecanoyl-[acyl-carrier protein] + NAD+ <=> trans-Dodec-2-enoyl-[acp] + NADH + H+ (R04724, EC 1.3.1.9). Catalysed by enoyl-[acyl-carrier protein] reductase I: Meso_0727, Meso_3937. Alternatively: Dodecanoyl-[acyl-carrier protein] + NADP+ <=> trans-Dodec-2-enoyl-[acp] + NADPH + H+ (R04725, EC 1.3.1.10). Catalysed by enoyl-[acyl-carrier protein] reductase I: Meso_0727, Meso_3937.
21. Dodecanoyl-[acyl-carrier protein] + Malonyl-[acyl-carrier protein] => 3-Oxotetradecanoyl-[acp]. Dodecanoyl-[acyl-carrier protein] + Malonyl-[acyl-carrier protein] <=> 3-Oxotetradecanoyl-[acp] + CO2 + Acyl-carrier protein (R04726, EC 2.3.1.179, 2.3.1.41). Catalysed by 3-oxoacyl-[acyl-carrier-protein] synthase I: Meso_3938; 3-oxoacyl-[acyl-carrier-protein] synthase II: Meso_1318, Meso_1319, Meso_1766.
22. 3-Oxotetradecanoyl-[acp] <=> (3R)-3-Hydroxytetradecanoyl-[acyl-carrier protein]. (3R)-3-Hydroxytetradecanoyl-[acyl-carrier protein] + NADP+ <=> 3-Oxotetradecanoyl-[acp] + NADPH + H+ (R04566, EC 1.1.1.100). Catalysed by 3-oxoacyl-[acyl-carrier protein] reductase: Meso_1054, Meso_1537, Meso_1768, Meso_3774, Meso_4522.
23. (3R)-3-Hydroxytetradecanoyl-[acyl-carrier protein] <=> trans-Tetradec-2-enoyl-[acp]. (3R)-3-Hydroxytetradecanoyl-[acyl-carrier protein] <=> trans-Tetradec-2-enoyl-[acp] + H2O (R04568, EC 4.2.1.59). Catalysed by 3-hydroxyacyl-[acyl-carrier protein] dehydratase / trans-2-decenoyl-[acyl-carrier protein] isomerase: Meso_3939; 3-hydroxyacyl-[acyl-carrier-protein] dehydratase: Meso_1390.
24. trans-Tetradec-2-enoyl-[acp] <=> Tetradecanoyl-[acp]. Tetradecanoyl-[acp] + NAD+ <=> trans-Tetradec-2-enoyl-[acp] + NADH + H+ (R04966, EC 1.3.1.9). Catalysed by enoyl-[acyl-carrier protein] reductase I: Meso_0727, Meso_3937. Alternatively: Tetradecanoyl-[acp] + NADP+ <=> trans-Tetradec-2-enoyl-[acp] + NADPH + H+ (R04967, EC 1.3.1.10). Catalysed by enoyl-[acyl-carrier protein] reductase I: Meso_0727, Meso_3937.
25. Tetradecanoyl-[acp] + Malonyl-[acyl-carrier protein] => 3-Oxohexadecanoyl-[acp]. Tetradecanoyl-[acp] + Malonyl-[acyl-carrier protein] <=> 3-Oxohexadecanoyl-[acp] + CO2 + Acyl-carrier protein (R04968, EC 2.3.1.179, 2.3.1.41). Catalysed by 3-oxoacyl-[acyl-carrier-protein] synthase I: Meso_3938; 3-oxoacyl-[acyl-carrier-protein] synthase II: Meso_1318, Meso_1319, Meso_1766.
26. 3-Oxohexadecanoyl-[acp] <=> (3R)-3-Hydroxypalmitoyl-[acyl-carrier protein]. (3R)-3-Hydroxypalmitoyl-[acyl-carrier protein] + NADP+ <=> 3-Oxohexadecanoyl-[acp] + NADPH + H+ (R04543, EC 1.1.1.100). Catalysed by 3-oxoacyl-[acyl-carrier protein] reductase: Meso_1054, Meso_1537, Meso_1768, Meso_3774, Meso_4522.
27. (3R)-3-Hydroxypalmitoyl-[acyl-carrier protein] <=> trans-Hexadec-2-enoyl-[acp]. (3R)-3-Hydroxypalmitoyl-[acyl-carrier protein] <=> trans-Hexadec-2-enoyl-[acp] + H2O (R04544, EC 4.2.1.59). Catalysed by 3-hydroxyacyl-[acyl-carrier protein] dehydratase / trans-2-decenoyl-[acyl-carrier protein] isomerase: Meso_3939; 3-hydroxyacyl-[acyl-carrier-protein] dehydratase: Meso_1390.
28. trans-Hexadec-2-enoyl-[acp] <=> Hexadecanoyl-[acp]. Hexadecanoyl-[acp] + NAD+ <=> trans-Hexadec-2-enoyl-[acp] + NADH + H+ (R04969, EC 1.3.1.9). Catalysed by enoyl-[acyl-carrier protein] reductase I: Meso_0727, Meso_3937. Alternatively: Hexadecanoyl-[acp] + NADP+ <=> trans-Hexadec-2-enoyl-[acp] + NADPH + H+ (R04970, EC 1.3.1.10). Catalysed by enoyl-[acyl-carrier protein] reductase I: Meso_0727, Meso_3937.

Reaction sequence 2 (genes listed for only part of it):
1. Acetyl-CoA <=> Malonyl-CoA. ATP + Acetyl-CoA + HCO3- <=> ADP + Orthophosphate + Malonyl-CoA (R00742, EC 6.4.1.2). Catalysed by acetyl-CoA carboxylase, biotin carboxylase subunit: Meso_1716; acetyl-CoA carboxylase carboxyl transferase subunit alpha: Meso_3061; acetyl-CoA carboxylase carboxyl transferase subunit beta: Meso_0663; acetyl-CoA carboxylase biotin carboxyl carrier protein: Meso_1715.
2. Malonyl-CoA => Malonyl-[acyl-carrier protein]. Malonyl-CoA + Acyl-carrier protein <=> CoA + Malonyl-[acyl-carrier protein] (R01626, EC 2.3.1.39). Catalysed by [acyl-carrier-protein] S-malonyltransferase: Meso_1769.
3. From the substrate of step 1: Acetyl-CoA => Acetyl-[acyl-carrier protein]. Reaction R01624. No gene is listed for this step.
4. Acetyl-[acyl-carrier protein] + Malonyl-[acyl-carrier protein] => Acetoacetyl-[acp]. Reaction R04355 (Meso_3938, Meso_1318, Meso_1319, Meso_1766), as in step 1 of reaction sequence 1.
* Alternative to steps 3-4: Acetyl-CoA + Malonyl-[acyl-carrier protein] => Acetoacetyl-[acp]. Acetyl-CoA + Malonyl-[acyl-carrier protein] <=> Acetoacetyl-[acp] + CoA + CO2 (R10707, EC 2.3.1.180). Catalysed by 3-oxoacyl-[acyl-carrier-protein] synthase III: Meso_1146.

Further reactions:
* Hexadecanoic acid => Palmitoyl-CoA. ATP + Hexadecanoic acid + CoA <=> AMP + Palmitoyl-CoA + Diphosphate (R01280, EC 6.2.1.3). Catalysed by long-chain-fatty-acid---CoA ligase: Meso_0069.
* Acyl-[acyl-carrier protein] + Malonyl-[acyl-carrier protein] => 3-Oxoacyl-[acyl-carrier protein]. Acyl-[acyl-carrier protein] + Malonyl-[acyl-carrier protein] <=> 3-Oxoacyl-[acyl-carrier protein] + CO2 + Acyl-carrier protein (R02768, EC 2.3.1.179, 2.3.1.41). Catalysed by 3-oxoacyl-[acyl-carrier-protein] synthase I: Meso_3938; 3-oxoacyl-[acyl-carrier-protein] synthase II: Meso_1318, Meso_1319, Meso_1766.
* 3-Oxoacyl-[acyl-carrier protein] <=> (3R)-3-Hydroxyacyl-[acyl-carrier protein]. (3R)-3-Hydroxyacyl-[acyl-carrier protein] + NADP+ <=> 3-Oxoacyl-[acyl-carrier protein] + NADPH + H+ (R02767, EC 1.1.1.100). Catalysed by 3-oxoacyl-[acyl-carrier protein] reductase: Meso_1054, Meso_1537, Meso_1768, Meso_3774, Meso_4522.
* (3R)-3-Hydroxyacyl-[acyl-carrier protein] <=> trans-2,3-Dehydroacyl-[acyl-carrier protein]. (3R)-3-Hydroxyacyl-[acyl-carrier protein] <=> trans-2,3-Dehydroacyl-[acyl-carrier protein] + H2O (R10208, EC 4.2.1.59). Catalysed by 3-hydroxyacyl-[acyl-carrier protein] dehydratase / trans-2-decenoyl-[acyl-carrier protein] isomerase: Meso_3939; 3-hydroxyacyl-[acyl-carrier-protein] dehydratase: Meso_1390.
* trans-2,3-Dehydroacyl-[acyl-carrier protein] <=> Acyl-[acyl-carrier protein]. Acyl-[acyl-carrier protein] + NAD+ <=> trans-2,3-Dehydroacyl-[acyl-carrier protein] + NADH + H+ (R01403, EC 1.3.1.9). Catalysed by enoyl-[acyl-carrier protein] reductase I: Meso_0727, Meso_3937.
* trans-2,3-Dehydroacyl-[acyl-carrier protein] <=> Acyl-[acyl-carrier protein]. Acyl-[acyl-carrier protein] + NADP+ <=> trans-2,3-Dehydroacyl-[acyl-carrier protein] + NADPH + H+ (R01404, EC 1.3.1.10). Catalysed by enoyl-[acyl-carrier protein] reductase I: Meso_0727, Meso_3937.
* Hexadecanoyl-[acp] + Malonyl-[acyl-carrier protein] => 3-Oxostearoyl-[acp]. Hexadecanoyl-[acp] + Malonyl-[acyl-carrier protein] <=> 3-Oxostearoyl-[acp] + Acyl-carrier protein + CO2 (R07762, EC 2.3.1.179, 2.3.1.41). Catalysed by 3-oxoacyl-[acyl-carrier-protein] synthase I: Meso_3938; 3-oxoacyl-[acyl-carrier-protein] synthase II: Meso_1318, Meso_1319, Meso_1766.
* 3-Oxostearoyl-[acp] <=> (3R)-3-Hydroxyoctadecanoyl-[acyl-carrier protein]. 3-Oxostearoyl-[acp] + NADPH + H+ <=> (3R)-3-Hydroxyoctadecanoyl-[acyl-carrier protein] + NADP+ (R07763, EC 1.1.1.100). Catalysed by 3-oxoacyl-[acyl-carrier protein] reductase: Meso_1054, Meso_1537, Meso_1768, Meso_3774, Meso_4522.
* (3R)-3-Hydroxyoctadecanoyl-[acyl-carrier protein] <=> (2E)-Octadecenoyl-[acp]. (3R)-3-Hydroxyoctadecanoyl-[acyl-carrier protein] <=> (2E)-Octadecenoyl-[acp] + H2O (R07764, EC 2.3.1.-, 4.2.1.-). Catalysed by 3-hydroxyacyl-[acyl-carrier-protein] dehydratase: Meso_1390.
* (2E)-Octadecenoyl-[acp] <=> Octadecanoyl-[acyl-carrier protein]. (2E)-Octadecenoyl-[acp] + NADH + H+ <=> Octadecanoyl-[acyl-carrier protein] + NAD+ (R07765, EC 1.3.1.9). Catalysed by enoyl-[acyl-carrier protein] reductase I: Meso_0727, Meso_3937.
* trans-Dec-2-enoyl-[acp] <=> cis-Dec-3-enoyl-[acp] (R07639, EC 5.3.3.14). Catalysed by 3-hydroxyacyl-[acyl-carrier protein] dehydratase / trans-2-decenoyl-[acyl-carrier protein] isomerase: Meso_3939.
* Long-chain fatty acid => Long-chain acyl-CoA. ATP + Long-chain fatty acid + CoA <=> AMP + Diphosphate + Long-chain acyl-CoA (R00390, EC 6.2.1.3). Catalysed by long-chain-fatty-acid---CoA ligase: Meso_0069.

Other genes on the map:
* Meso_1767: acyl carrier protein [K02078]

Name of this pathway: Fatty acid biosynthesis - Chelativorans sp. BNC1
KEGG pathway mes00061
Class: Metabolism > Lipid metabolism

Modules complete in this genome:
* beta-Oxidation, acyl-CoA synthesis (M00086)
* Fatty acid biosynthesis, initiation (M00082)
* Fatty acid biosynthesis, elongation (M00083)
